Pathway: Biosynthesis of secondary metabolites - Acidianus brierleyi
KEGG pathway abri01110
Organism: Acidianus brierleyi (Prokaryotes > Archaea > Thermoproteota > Acidianus)
Projected from a reference pathway through KEGG orthologs, so not all of it need apply to this organism.
Only part of this genome's gene assignments is listed here.
Class: Pathway map

Lycopene biosynthesis, geranylgeranyl-PP => lycopene (module M00097, complete in this genome)
1) Geranylgeranyl diphosphate <=> Prephytoene diphosphate. 2 Geranylgeranyl diphosphate <=> Diphosphate + Prephytoene diphosphate (R02065, EC 2.5.1.32). Catalysed by 15-cis-phytoene synthase: DFR85_14895.
2) Prephytoene diphosphate <=> 15-cis-Phytoene. Prephytoene diphosphate <=> Diphosphate + 15-cis-Phytoene (R04218, EC 2.5.1.32). Catalysed by 15-cis-phytoene synthase: DFR85_14895.
3) 15-cis-Phytoene <=> 15,9'-dicis-Phytofluene. Reaction R09653.
4) 15,9'-dicis-Phytofluene <=> 9,15,9'-tricis-zeta-Carotene. Reaction R09654.
5) 9,15,9'-tricis-zeta-Carotene <=> 9,9'-dicis-zeta-Carotene. Reaction R09655.
6) 9,9'-dicis-zeta-Carotene <=> 7,9,9'-tricis-Neurosporene. Reaction R09656.
7) 7,9,9'-tricis-Neurosporene <=> 7,9,7',9'-tetracis-Lycopene. Reaction R09658.
8) 7,9,7',9'-tetracis-Lycopene <=> Lycopene. Reaction R07512.
9) From the product of step 2: 15-cis-Phytoene <=> all-trans-Phytofluene. 15-cis-Phytoene + Acceptor <=> all-trans-Phytofluene + Reduced acceptor (R09692, EC 1.3.99.28, 1.3.99.29, 1.3.99.31). Catalysed by phytoene desaturase: crtI (DFR85_14905).
10) all-trans-Phytofluene <=> all-trans-zeta-Carotene. all-trans-Phytofluene + Acceptor <=> all-trans-zeta-Carotene + Reduced acceptor (R04787, EC 1.3.99.28, 1.3.99.29, 1.3.99.31). Catalysed by phytoene desaturase: crtI.
11) all-trans-zeta-Carotene <=> all-trans-Neurosporene. all-trans-zeta-Carotene + Reduced acceptor + Oxygen <=> all-trans-Neurosporene + 2 H2O + Acceptor (R04798, EC 1.3.99.26, 1.3.99.28, 1.3.99.31). Catalysed by phytoene desaturase: crtI.
12) all-trans-Neurosporene <=> Lycopene. all-trans-Neurosporene + Reduced acceptor + Oxygen <=> Lycopene + Acceptor + 2 H2O (R04800, EC 1.3.99.26, 1.3.99.31). Catalysed by phytoene desaturase: crtI.

Tryptophan biosynthesis, chorismate => tryptophan (module M00023, complete in this genome)
1) Chorismate <=> Anthranilate. Chorismate + Ammonia <=> Anthranilate + Pyruvate + H2O (R00985, EC 4.1.3.27). Catalysed by anthranilate synthase component I: DFR85_10565. Alternatively: Chorismate + L-Glutamine <=> Anthranilate + Pyruvate + L-Glutamate (R00986, EC 4.1.3.27). Catalysed by anthranilate synthase component I: DFR85_10565.
2) Anthranilate <=> N-(5-Phospho-D-ribosyl)anthranilate. N-(5-Phospho-D-ribosyl)anthranilate + Diphosphate <=> Anthranilate + 5-Phospho-alpha-D-ribose 1-diphosphate (R01073, EC 2.4.2.18). Catalysed by anthranilate phosphoribosyltransferase: trpD (DFR85_10575).
3) N-(5-Phospho-D-ribosyl)anthranilate <=> 1-(2-Carboxyphenylamino)-1-deoxy-D-ribulose 5-phosphate. Reaction R03509.
4) 1-(2-Carboxyphenylamino)-1-deoxy-D-ribulose 5-phosphate <=> Indoleglycerol phosphate. 1-(2-Carboxyphenylamino)-1-deoxy-D-ribulose 5-phosphate <=> Indoleglycerol phosphate + CO2 + H2O (R03508, EC 4.1.1.48). Catalysed by indole-3-glycerol phosphate synthase: trpC (DFR85_10555).
5) Indoleglycerol phosphate <=> L-Tryptophan. L-Serine + Indoleglycerol phosphate <=> L-Tryptophan + D-Glyceraldehyde 3-phosphate + H2O (R02722, EC 4.2.1.20). Catalysed by tryptophan synthase alpha chain: DFR85_10580; tryptophan synthase beta chain: DFR85_07335.

Leucine biosynthesis, 2-oxoisovalerate => 2-oxoisocaproate (module M00432, complete in this genome)
1) 3-Methyl-2-oxobutanoic acid + Acetyl-CoA <=> alpha-Isopropylmalate. alpha-Isopropylmalate + CoA <=> Acetyl-CoA + 3-Methyl-2-oxobutanoic acid + H2O (R01213, EC 2.3.3.13). Catalysed by 2-isopropylmalate synthase: DFR85_08580, lysS (DFR85_10965).
2) alpha-Isopropylmalate <=> (2R,3S)-3-Isopropylmalate. alpha-Isopropylmalate <=> 2-Isopropylmaleate + H2O (R03968, EC 4.2.1.33). Catalysed by 3-isopropylmalate/(R)-2-methylmalate dehydratase small subunit: DFR85_05800. Then: (2R,3S)-3-Isopropylmalate <=> 2-Isopropylmaleate + H2O (R04001, EC 4.2.1.33). Catalysed by 3-isopropylmalate/(R)-2-methylmalate dehydratase small subunit: DFR85_05800.
3) (2R,3S)-3-Isopropylmalate => 4-Methyl-2-oxopentanoate. Reaction R04426 then R01652.

dTDP-L-Rha biosynthesis, Glc-1P => dTDP-L-Rha (module M00793, complete in this genome)
1) D-Glucose 1-phosphate <=> dTDP-glucose. Reaction R02328.
2) dTDP-glucose <=> dTDP-4-oxo-6-deoxy-D-glucose. dTDP-glucose <=> dTDP-4-oxo-6-deoxy-D-glucose + H2O (R06513, EC 4.2.1.46). Catalysed by dTDP-glucose 4,6-dehydratase: rfbB (DFR85_12050).
3) dTDP-4-oxo-6-deoxy-D-glucose <=> dTDP-4-dehydro-beta-L-rhamnose (R06514, EC 5.1.3.13). Catalysed by dTDP-4-dehydrorhamnose 3,5-epimerase: rfbC (DFR85_12040).
4) dTDP-4-dehydro-beta-L-rhamnose <=> dTDP-L-rhamnose. Reaction R02777.

Histidine biosynthesis, PRPP => histidine (module M00026, partly present)
1) 5-Phospho-alpha-D-ribose 1-diphosphate <=> 1-(5-Phospho-D-ribosyl)-ATP. 1-(5-Phospho-D-ribosyl)-ATP + Diphosphate <=> ATP + 5-Phospho-alpha-D-ribose 1-diphosphate (R01071, EC 2.4.2.17). Catalysed by ATP phosphoribosyltransferase: DFR85_09455.
2) 1-(5-Phospho-D-ribosyl)-ATP <=> Phosphoribosyl-AMP. 1-(5-Phospho-D-ribosyl)-ATP + H2O <=> Phosphoribosyl-AMP + Diphosphate (R04035, EC 3.6.1.31). Catalysed by phosphoribosyl-ATP pyrophosphohydrolase: hisE (DFR85_09430).
3) Phosphoribosyl-AMP <=> 5-(5-Phospho-D-ribosylaminoformimino)-1-(5-phosphoribosyl)-imidazole-4-carboxamide. Phosphoribosyl-AMP + H2O <=> 5-(5-Phospho-D-ribosylaminoformimino)-1-(5-phosphoribosyl)-imidazole-4-carboxamide (R04037, EC 3.5.4.19). Catalysed by phosphoribosyl-AMP cyclohydrolase: hisI (DFR85_09420).
4) 5-(5-Phospho-D-ribosylaminoformimino)-1-(5-phosphoribosyl)-imidazole-4-carboxamide <=> N-(5'-Phospho-D-1'-ribulosylformimino)-5-amino-1-(5''-phospho-D-ribosyl)-4-imidazolecarboxamide. Reaction R04640.
5) N-(5'-Phospho-D-1'-ribulosylformimino)-5-amino-1-(5''-phospho-D-ribosyl)-4-imidazolecarboxamide <=> D-erythro-1-(Imidazol-4-yl)glycerol 3-phosphate. N-(5'-Phospho-D-1'-ribulosylformimino)-5-amino-1-(5''-phospho-D-ribosyl)-4-imidazolecarboxamide + L-Glutamine <=> D-erythro-1-(Imidazol-4-yl)glycerol 3-phosphate + 1-(5'-Phosphoribosyl)-5-amino-4-imidazolecarboxamide + L-Glutamate (R04558, EC 4.3.2.10). Catalysed by imidazole glycerol-phosphate synthase subunit HisF: hisF (DFR85_09440); imidazole glycerol-phosphate synthase subunit HisH: hisH (DFR85_09425).
6) D-erythro-1-(Imidazol-4-yl)glycerol 3-phosphate <=> 3-(Imidazol-4-yl)-2-oxopropyl phosphate. D-erythro-1-(Imidazol-4-yl)glycerol 3-phosphate <=> 3-(Imidazol-4-yl)-2-oxopropyl phosphate + H2O (R03457, EC 4.2.1.19). Catalysed by imidazoleglycerol-phosphate dehydratase: hisBd (DFR85_09445).
7) 3-(Imidazol-4-yl)-2-oxopropyl phosphate <=> L-Histidinol phosphate. L-Histidinol phosphate + 2-Oxoglutarate <=> 3-(Imidazol-4-yl)-2-oxopropyl phosphate + L-Glutamate (R03243, EC 2.6.1.9). Catalysed by histidinol-phosphate aminotransferase: hisC (DFR85_09460).
8) L-Histidinol phosphate <=> L-Histidinol. Reaction R03013.
9) L-Histidinol <=> L-Histidinal. L-Histidinol + NAD+ <=> L-Histidinal + NADH + H+ (R03012, EC 1.1.1.23). Catalysed by histidinol dehydrogenase: hisD (DFR85_09435).
10) L-Histidinal <=> L-Histidine. L-Histidinal + H2O + NAD+ <=> L-Histidine + NADH + H+ (R01163, EC 1.1.1.23). Catalysed by histidinol dehydrogenase: hisD.

C5 isoprenoid biosynthesis, mevalonate pathway (module M00095, partly present)
1) Acetyl-CoA <=> Acetoacetyl-CoA. 2 Acetyl-CoA <=> CoA + Acetoacetyl-CoA (R00238, EC 2.3.1.9). Catalysed by acetyl-CoA C-acetyltransferase: DFR85_00610, DFR85_10215, DFR85_13830, DFR85_13835, DFR85_14625, DFR85_15335, DFR85_15390.
2) Acetoacetyl-CoA + Acetyl-CoA <=> (S)-3-Hydroxy-3-methylglutaryl-CoA. (S)-3-Hydroxy-3-methylglutaryl-CoA + CoA <=> Acetyl-CoA + H2O + Acetoacetyl-CoA (R01978, EC 2.3.3.10). Catalysed by hydroxymethylglutaryl-CoA synthase: DFR85_10210.
3) (S)-3-Hydroxy-3-methylglutaryl-CoA <=> (R)-Mevalonate. Reaction R02082.
4) (R)-Mevalonate <=> (R)-5-Phosphomevalonate. ATP + (R)-Mevalonate <=> ADP + (R)-5-Phosphomevalonate (R02245, EC 2.7.1.36). Catalysed by mevalonate kinase: mvk (DFR85_09950).
5) (R)-5-Phosphomevalonate <=> (R)-5-Diphosphomevalonate. ATP + (R)-5-Phosphomevalonate <=> ADP + (R)-5-Diphosphomevalonate (R03245, EC 2.7.4.2). Catalysed by phosphomevalonate kinase: DFR85_11330.
6) (R)-5-Diphosphomevalonate <=> Isopentenyl diphosphate. ATP + (R)-5-Diphosphomevalonate <=> ADP + Orthophosphate + Isopentenyl diphosphate + CO2 (R01121, EC 4.1.1.33). Catalysed by diphosphomevalonate decarboxylase: mvaD (DFR85_11325).
7) Isopentenyl diphosphate <=> Dimethylallyl diphosphate (R01123, EC 5.3.3.2). Catalysed by isopentenyl-diphosphate Delta-isomerase: DFR85_08935.

Glyoxylate cycle (module M00012, partly present)
1) Acetyl-CoA + Oxaloacetate <=> Citrate. Citrate + CoA <=> Acetyl-CoA + H2O + Oxaloacetate (R00351, EC 2.3.3.1, 2.3.3.5). Catalysed by citrate synthase: DFR85_05845, DFR85_15820.
2) Citrate <=> cis-Aconitate. Citrate <=> cis-Aconitate + H2O (R01325, EC 4.2.1.3). Catalysed by aconitate hydratase: acnA (DFR85_11915).
3) cis-Aconitate <=> Isocitrate. Isocitrate <=> cis-Aconitate + H2O (R01900, EC 4.2.1.3). Catalysed by aconitate hydratase: acnA.
4) Isocitrate <=> Glyoxylate. Reaction R00479.
5) Acetyl-CoA + Glyoxylate <=> (S)-Malate. (S)-Malate + CoA <=> Acetyl-CoA + H2O + Glyoxylate (R00472, EC 2.3.3.9). Catalysed by malate synthase: DFR85_14910.
6) (S)-Malate <=> Oxaloacetate. (S)-Malate + NAD+ <=> Oxaloacetate + NADH + H+ (R00342, EC 1.1.1.37). Catalysed by malate dehydrogenase: DFR85_15840.

Trehalose biosynthesis, D-glucose-1P => trehalose (module M00565, partly present)
1) D-Glucose 1-phosphate <=> ADP-glucose. Reaction R00948.
2) ADP-glucose <=> Amylose. ADP-glucose + Amylose <=> ADP + Amylose (R02421, EC 2.4.1.21). Catalysed by starch synthase: DFR85_01115.
3) Amylose <=> Starch. Reaction R02110.
4) Starch <=> Maltodextrin. Starch + n H2O <=> (n+1) Maltodextrin (R11261, EC 3.2.1.68). Catalysed by isoamylase: glgX (DFR85_11610).
5) Maltodextrin <=> 1-alpha-D-[(1->4)-alpha-D-Glucosyl](n-1)-alpha-D-glucopyranoside (R01824, EC 5.4.99.15). Catalysed by (1->4)-alpha-D-glucan 1-alpha-D-glucosylmutase: treY (DFR85_11605).
6) 1-alpha-D-[(1->4)-alpha-D-Glucosyl](n-1)-alpha-D-glucopyranoside <=> alpha,alpha-Trehalose. 1-alpha-D-[(1->4)-alpha-D-Glucosyl](n-1)-alpha-D-glucopyranoside + H2O <=> alpha,alpha-Trehalose + Maltodextrin (R11256, EC 3.2.1.141). Catalysed by maltooligosyltrehalose trehalohydrolase: treZ (DFR85_11615).

Ornithine-ammonia cycle (module M00978, partly present)
1) Ammonia <=> L-Glutamine. ATP + L-Glutamate + Ammonia <=> ADP + Orthophosphate + L-Glutamine (R00253, EC 6.3.1.2). Catalysed by glutamine synthetase: DFR85_00905, DFR85_02815, glnA (DFR85_10055), DFR85_12500.
2) L-Glutamine <=> Carbamoyl phosphate. 2 ATP + L-Glutamine + HCO3- + H2O <=> 2 ADP + Orthophosphate + L-Glutamate + Carbamoyl phosphate (R00575, EC 6.3.5.5). Catalysed by carbamoyl-phosphate synthase small subunit: carA (DFR85_09230).
3) Carbamoyl phosphate <=> L-Citrulline. Carbamoyl phosphate + L-Ornithine <=> Orthophosphate + L-Citrulline (R01398, EC 2.1.3.3). Catalysed by ornithine carbamoyltransferase: argF (DFR85_10650).
4) L-Citrulline <=> N-(L-Arginino)succinate. Reaction R01954.
5) N-(L-Arginino)succinate <=> L-Arginine. N-(L-Arginino)succinate <=> Fumarate + L-Arginine (R01086, EC 4.3.2.1). Catalysed by argininosuccinate lyase: argH (DFR85_09235).
6) L-Arginine <=> CO2 + Ammonia. Reaction R13308.

Threonine biosynthesis, aspartate => homoserine => threonine (module M00018, partly present)
1) L-Aspartate <=> 4-Phospho-L-aspartate. Reaction R00480.
2) 4-Phospho-L-aspartate <=> L-Aspartate 4-semialdehyde. L-Aspartate 4-semialdehyde + Orthophosphate + NADP+ <=> 4-Phospho-L-aspartate + NADPH + H+ (R02291, EC 1.2.1.11). Catalysed by aspartate-semialdehyde dehydrogenase: asd (DFR85_10635).
3) L-Aspartate 4-semialdehyde <=> L-Homoserine. Reaction R01773 or R01775.
4) L-Homoserine <=> O-Phospho-L-homoserine. ATP + L-Homoserine <=> ADP + O-Phospho-L-homoserine (R01771, EC 2.7.1.39). Catalysed by homoserine kinase: DFR85_06125.
5) O-Phospho-L-homoserine <=> L-Threonine. O-Phospho-L-homoserine + H2O <=> L-Threonine + Orthophosphate (R01466, EC 4.2.3.1). Catalysed by threonine synthase: DFR85_05295.

Further reactions
  Pyruvate <=> (S)-2-Acetolactate. (S)-2-Acetolactate + CO2 <=> 2 Pyruvate (R00226, EC 2.2.1.6). Catalysed by acetolactate synthase I/II/III large subunit: DFR85_03345, DFR85_14405.
  (R)-2,3-Dihydroxy-3-methylbutanoate <=> 3-Methyl-2-oxobutanoic acid. (R)-2,3-Dihydroxy-3-methylbutanoate <=> 3-Methyl-2-oxobutanoic acid + H2O (R04441, EC 4.2.1.9). Catalysed by dihydroxy-acid dehydratase: ilvD (DFR85_01560).
  2-Oxobutanoate <=> (S)-2-Aceto-2-hydroxybutanoate. Pyruvate + 2-Oxobutanoate <=> (S)-2-Aceto-2-hydroxybutanoate + CO2 (R08648, EC 2.2.1.6). Catalysed by acetolactate synthase I/II/III large subunit: DFR85_03345, DFR85_14405.
  (R)-2,3-Dihydroxy-3-methylpentanoate <=> (S)-3-Methyl-2-oxopentanoic acid. (R)-2,3-Dihydroxy-3-methylpentanoate <=> (S)-3-Methyl-2-oxopentanoic acid + H2O (R05070, EC 4.2.1.9). Catalysed by dihydroxy-acid dehydratase: ilvD.
  5-Aminolevulinate <=> Porphobilinogen. 2 5-Aminolevulinate <=> Porphobilinogen + 2 H2O (R00036, EC 4.2.1.24). Catalysed by porphobilinogen synthase: hemB (DFR85_06715).
  Porphobilinogen <=> Hydroxymethylbilane. 4 Porphobilinogen + H2O <=> Hydroxymethylbilane + 4 Ammonia (R00084, EC 2.5.1.61). Catalysed by hydroxymethylbilane synthase: hemC (DFR85_06725).
  2-Phosphoglycolate <=> Glycolate. 2-Phosphoglycolate + H2O <=> Glycolate + Orthophosphate (R01334, EC 3.1.3.18). Catalysed by phosphoglycolate phosphatase: DFR85_01465, DFR85_08745.
  Glycolate + Oxygen <=> Glyoxylate + Hydrogen peroxide (R00475, EC 1.1.3.15). Catalysed by glycolate dehydrogenase FAD-linked subunit: DFR85_02765, DFR85_11475, DFR85_14875; glycolate dehydrogenase iron-sulfur subunit: DFR85_14870.
  Glyoxylate + L-Glutamate <=> 2-Oxoglutarate + Glycine. Glycine + 2-Oxoglutarate <=> Glyoxylate + L-Glutamate (R00372, EC 2.6.1.-). Catalysed by 2-aminoadipate transaminase: DFR85_08690.
  Glycine <=> L-Serine. 5,10-Methylenetetrahydrofolate + Glycine + H2O <=> Tetrahydrofolate + L-Serine (R00945, EC 2.1.2.1). Catalysed by glycine hydroxymethyltransferase: DFR85_10230.
  Hydroxypyruvate <=> D-Glycerate. D-Glycerate + NAD+ <=> Hydroxypyruvate + NADH + H+ (R01388, EC 1.1.1.26). Catalysed by glyoxylate reductase: DFR85_06265.
  Glycine <=> Ammonia. Glycine + Tetrahydrofolate + NAD+ <=> 5,10-Methylenetetrahydrofolate + Ammonia + CO2 + NADH + H+ (R01221, EC 1.4.1.27). Catalysed by glycine cleavage system P protein (glycine dehydrogenase) subunit 1: DFR85_10440; glycine cleavage system P protein (glycine dehydrogenase) subunit 2: DFR85_10445; dihydrolipoyl dehydrogenase: DFR85_02120, DFR85_09125, lpdA (DFR85_09320), DFR85_11405; glycine cleavage system T protein (aminomethyltransferase): gcvT (DFR85_10435); glycine cleavage system H protein: gcvH (DFR85_10430), gcvH (DFR85_11815), DFR85_12780.
  FMN <=> FAD. ATP + FMN <=> Diphosphate + FAD (R00161, EC 2.7.7.2). Catalysed by FAD synthetase: DFR85_10820.
  Demethylmenaquinol <=> Menaquinol. Demethylmenaquinol + S-Adenosyl-L-methionine <=> Menaquinol + S-Adenosyl-L-homocysteine (R09736, EC 2.1.1.163). Catalysed by demethylmenaquinone methyltransferase / 2-methoxy-6-polyprenyl-1,4-benzoquinol methylase: DFR85_03500, DFR85_03540.
  4-Hydroxybenzoate + all-trans-Polyprenyl diphosphate <=> 4-Hydroxy-3-polyprenylbenzoate. all-trans-Polyprenyl diphosphate + 4-Hydroxybenzoate <=> 4-Hydroxy-3-polyprenylbenzoate + Diphosphate (R05000, EC 2.5.1.39). Catalysed by 4-hydroxybenzoate polyprenyltransferase: ubiA (DFR85_08585).
  2-Methoxy-6-all-trans-polyprenyl-1,4-benzoquinol <=> 5-Methoxy-2-methyl-3-(all-trans-polyprenyl)benzene-1,4-diol. S-Adenosyl-L-methionine + 2-Methoxy-6-all-trans-polyprenyl-1,4-benzoquinol <=> S-Adenosyl-L-homocysteine + 5-Methoxy-2-methyl-3-(all-trans-polyprenyl)benzene-1,4-diol (R09737, EC 2.1.1.201). Catalysed by demethylmenaquinone methyltransferase / 2-methoxy-6-polyprenyl-1,4-benzoquinol methylase: DFR85_03500, DFR85_03540.
  3,4-Dihydroxy-L-phenylalanine <=> 4,5-seco-Dopa. 3,4-Dihydroxy-L-phenylalanine + Oxygen <=> 4,5-seco-Dopa (R08836, EC 1.13.11.-). Catalysed by 4,5-DOPA dioxygenase extradiol: DFR85_14590.
  Uroporphyrinogen III <=> Precorrin 2. 2 S-Adenosyl-L-methionine + Uroporphyrinogen III <=> 2 S-Adenosyl-L-homocysteine + Precorrin 2 (R03194, EC 2.1.1.107). Catalysed by uroporphyrin-III C-methyltransferase: cobA (DFR85_00870).
  Indoleglycerol phosphate <=> Indole. Indoleglycerol phosphate <=> Indole + D-Glyceraldehyde 3-phosphate (R02340, EC 4.2.1.20). Catalysed by tryptophan synthase alpha chain: DFR85_10580; tryptophan synthase beta chain: DFR85_07335.
  Phosphoenolpyruvate + D-Erythrose 4-phosphate <=> 2-Dehydro-3-deoxy-D-arabino-heptonate 7-phosphate. Phosphoenolpyruvate + D-Erythrose 4-phosphate + H2O <=> 2-Dehydro-3-deoxy-D-arabino-heptonate 7-phosphate + Orthophosphate (R01826, EC 2.5.1.54). Catalysed by 3-deoxy-7-phosphoheptulonate synthase: aroF (DFR85_09815).
  5-O-(1-Carboxyvinyl)-3-phosphoshikimate <=> Chorismate. 5-O-(1-Carboxyvinyl)-3-phosphoshikimate <=> Chorismate + Orthophosphate (R01714, EC 4.2.3.5). Catalysed by chorismate synthase: aroC (DFR85_09800).
  3-Methyl-2-oxobutanoic acid <=> 2-Dehydropantoate. 5,10-Methylenetetrahydrofolate + 3-Methyl-2-oxobutanoic acid + H2O <=> Tetrahydrofolate + 2-Dehydropantoate (R01226, EC 2.1.2.11). Catalysed by 3-methyl-2-oxobutanoate hydroxymethyltransferase: panB (DFR85_00710).
  Phenylpyruvate <=> L-Phenylalanine. L-Phenylalanine + 2-Oxoglutarate <=> Phenylpyruvate + L-Glutamate (R00694, EC 2.6.1.9). Catalysed by histidinol-phosphate aminotransferase: hisC.
  12,18-Didecarboxysiroheme <=> Fe-coproporphyrin III (R12001). Catalysed by Fe-coproporphyrin III synthase: DFR85_12310.
  Acetyl-CoA <=> Malonyl-CoA. ATP + Acetyl-CoA + HCO3- <=> ADP + Orthophosphate + Malonyl-CoA (R00742, EC 6.4.1.2). Catalysed by acetyl-CoA/propionyl-CoA carboxylase: DFR85_05890; acetyl-CoA/propionyl-CoA carboxylase: DFR85_05880; biotin carboxyl carrier protein: DFR85_05885.
  Acetate <=> Acetyl-CoA. ATP + Acetate + CoA <=> AMP + Diphosphate + Acetyl-CoA (R00235, EC 6.2.1.1). Catalysed by acetyl-CoA synthetase: acs (DFR85_06225), DFR85_12015, DFR85_13850, DFR85_14670, acs (DFR85_14940), DFR85_14975, DFR85_15465, DFR85_15645.
  Malonyl-CoA <=> Dodecanoyl-[acyl-carrier protein]. Malonyl-CoA + Acetyl-CoA <=> Dodecanoyl-[acyl-carrier protein] (R11671). Catalysed by 3-oxoacyl-[acyl-carrier protein] reductase: DFR85_14450.
  Glycerone phosphate <=> sn-Glycerol 1-phosphate. sn-Glycerol 1-phosphate + NAD+ <=> Glycerone phosphate + NADH + H+ (R05679, EC 1.1.1.261). Catalysed by glycerol-1-phosphate dehydrogenase [NAD(P)+]: DFR85_07315, DFR85_15210.
  sn-Glycerol 1-phosphate <=> 3-(O-Geranylgeranyl)-sn-glycerol 1-phosphate. Geranylgeranyl diphosphate + sn-Glycerol 1-phosphate <=> Diphosphate + 3-(O-Geranylgeranyl)-sn-glycerol 1-phosphate (R04158, EC 2.5.1.41). Catalysed by phosphoglycerol geranylgeranyltransferase: DFR85_07535.
  Glycerone phosphate <=> sn-Glycerol 1-phosphate. sn-Glycerol 1-phosphate + NADP+ <=> Glycerone phosphate + NADPH + H+ (R05680, EC 1.1.1.261). Catalysed by glycerol-1-phosphate dehydrogenase [NAD(P)+]: DFR85_07315, DFR85_15210.
  Pyruvate <=> Phosphoenolpyruvate. ATP + Pyruvate + H2O <=> AMP + Phosphoenolpyruvate + Orthophosphate (R00199, EC 2.7.9.2). Catalysed by pyruvate, water dikinase: ppsA (DFR85_10605), DFR85_12260.
  Pyruvate <=> Phosphoenolpyruvate. ATP + Pyruvate <=> ADP + Phosphoenolpyruvate (R00200, EC 2.7.1.40). Catalysed by pyruvate kinase: pyk (DFR85_01085), pyk (DFR85_14250).
  Pyruvate <=> Acetyl-CoA. Pyruvate + CoA + NAD+ <=> Acetyl-CoA + CO2 + NADH + H+ (R00209, EC 1.2.1.104). Catalysed by dihydrolipoyl dehydrogenase: DFR85_02120, DFR85_09125, lpdA, DFR85_11405.
  Pyruvate <=> Acetyl-CoA. 2 Reduced ferredoxin + Acetyl-CoA + CO2 + 2 H+ <=> 2 Oxidized ferredoxin + Pyruvate + CoA (R01196, EC 1.2.7.1, 1.2.7.11). Catalysed by pyruvate ferredoxin oxidoreductase alpha subunit: DFR85_02440, DFR85_13880; pyruvate ferredoxin oxidoreductase beta subunit: DFR85_02435, DFR85_13885; pyruvate ferredoxin oxidoreductase delta subunit: DFR85_02445, DFR85_13875; pyruvate ferredoxin oxidoreductase gamma subunit: DFR85_02450, DFR85_13870; 2-oxoglutarate/2-oxoacid ferredoxin oxidoreductase subunit alpha: DFR85_02180, DFR85_12545; 2-oxoglutarate/2-oxoacid ferredoxin oxidoreductase subunit beta: DFR85_02175, DFR85_12540.
  L-Tyrosine <=> 3-(4-Hydroxyphenyl)pyruvate. L-Tyrosine + 2-Oxoglutarate <=> 3-(4-Hydroxyphenyl)pyruvate + L-Glutamate (R00734, EC 2.6.1.9). Catalysed by histidinol-phosphate aminotransferase: hisC.
  Geranylgeranyl diphosphate <=> all-trans-Hexaprenyl diphosphate. Geranylgeranyl diphosphate + 2 Isopentenyl diphosphate <=> all-trans-Hexaprenyl diphosphate + 2 Diphosphate (R09246, EC 2.5.1.82). Catalysed by hexaprenyl diphosphate synthase: DFR85_06020.
  Menaquinone <=> Menaquinol. Menaquinone + H+ + NADH <=> Menaquinol + NAD+ (R02964, EC 1.6.5.2). Catalysed by NAD(P)H dehydrogenase (quinone): wrbA (DFR85_13945).
  Phylloquinol <=> Phylloquinone. Phylloquinone + NADH + H+ <=> Phylloquinol + NAD+ (R03816, EC 1.6.5.2). Catalysed by NAD(P)H dehydrogenase (quinone): wrbA.
  2-Oxoglutarate <=> Succinyl-CoA. 2 Reduced ferredoxin + Succinyl-CoA + CO2 + 2 H+ <=> 2 Oxidized ferredoxin + 2-Oxoglutarate + CoA (R01197, EC 1.2.7.11, 1.2.7.3). Catalysed by 2-oxoglutarate/2-oxoacid ferredoxin oxidoreductase subunit alpha: DFR85_02180, DFR85_12545; 2-oxoglutarate/2-oxoacid ferredoxin oxidoreductase subunit beta: DFR85_02175, DFR85_12540.
  2-Oxoglutarate <=> Succinyl-CoA. 2-Oxoglutarate + CoA + NAD+ <=> Succinyl-CoA + CO2 + NADH + H+ (R08549, EC 1.2.1.105). Catalysed by dihydrolipoyl dehydrogenase: DFR85_02120, DFR85_09125, lpdA, DFR85_11405.
  3-Phospho-D-glycerate <=> 3-Phospho-D-glyceroyl phosphate. ATP + 3-Phospho-D-glycerate <=> ADP + 3-Phospho-D-glyceroyl phosphate (R01512, EC 2.7.2.3). Catalysed by phosphoglycerate kinase: pgk (DFR85_10245).
  3-Phospho-D-glycerate <=> 3-Phosphonooxypyruvate. 3-Phospho-D-glycerate + NAD+ <=> 3-Phosphonooxypyruvate + NADH + H+ (R01513, EC 1.1.1.95). Catalysed by D-3-phosphoglycerate dehydrogenase / 2-oxoglutarate reductase: DFR85_10505.
  D-Glycerate <=> 2-Phospho-D-glycerate. D-Glycerate + ATP <=> 2-Phospho-D-glycerate + ADP (R08572, EC 2.7.1.165). Catalysed by glycerate 2-kinase: DFR85_09105.
  2-Phospho-D-glycerate <=> Phosphoenolpyruvate. 2-Phospho-D-glycerate <=> Phosphoenolpyruvate + H2O (R00658, EC 4.2.1.11). Catalysed by enolase 1/2/3: DFR85_10465.
  2-Phospho-D-glycerate <=> 3-Phospho-D-glycerate (R01518, EC 5.4.2.11, 5.4.2.12). Catalysed by 2,3-bisphosphoglycerate-dependent phosphoglycerate mutase: DFR85_01320; 2,3-bisphosphoglycerate-independent phosphoglycerate mutase: DFR85_07960.
  Ammonia <=> L-Glutamine. L-Glutamine + H2O <=> L-Glutamate + Ammonia (R00256, EC 3.5.1.2, 6.3.5.5). Catalysed by carbamoyl-phosphate synthase small subunit: carA; phosphoribosylformylglycinamidine synthase subunit PurQ / glutaminase: purQ (DFR85_09280).
  ADP <=> ATP. ATP + NDP <=> ADP + Nucleoside triphosphate (R00331, EC 2.7.4.6). Catalysed by nucleoside-diphosphate kinase: DFR85_07720.
  S-Adenosylmethioninamine + Putrescine <=> Spermidine. S-Adenosylmethioninamine + Putrescine <=> 5'-Methylthioadenosine + Spermidine (R01920, EC 2.5.1.16). Catalysed by spermidine synthase: speE (DFR85_07285).
  sn-Glycerol 3-phosphate <=> Glycerone phosphate. sn-Glycerol 3-phosphate + FAD <=> Glycerone phosphate + FADH2 (R00848, EC 1.1.5.3). Catalysed by glycerol-3-phosphate dehydrogenase subunit C: DFR85_00065.
  2-Polyprenyl-6-methoxy-1,4-benzoquinone <=> 2-Polyprenyl-3-methyl-6-methoxy-1,4-benzoquinone. 2-Polyprenyl-6-methoxy-1,4-benzoquinone + S-Adenosyl-L-methionine <=> 2-Polyprenyl-3-methyl-6-methoxy-1,4-benzoquinone + S-Adenosyl-L-homocysteine (R08774). Catalysed by demethylmenaquinone methyltransferase / 2-methoxy-6-polyprenyl-1,4-benzoquinol methylase: DFR85_03500, DFR85_03540.
  D-Fructose 1,6-bisphosphate <=> Glycerone phosphate + D-Glyceraldehyde 3-phosphate (R01068, EC 4.1.2.13). Catalysed by fructose 1,6-bisphosphate aldolase/phosphatase: DFR85_07450; fructose-bisphosphate aldolase, class I: DFR85_06465.
  D-Glyceraldehyde 3-phosphate <=> Glycerone phosphate (R01015, EC 5.3.1.1). Catalysed by triosephosphate isomerase (TIM): tpiA (DFR85_11710).
  D-Ribose 5-phosphate <=> 5-Phospho-alpha-D-ribose 1-diphosphate. ATP + D-Ribose 5-phosphate <=> AMP + 5-Phospho-alpha-D-ribose 1-diphosphate (R01049, EC 2.7.6.1). Catalysed by ribose-phosphate pyrophosphokinase: prs (DFR85_11190).
  D-Ribose 5-phosphate <=> D-Ribulose 5-phosphate (R01056, EC 5.3.1.6). Catalysed by ribose 5-phosphate isomerase A: rpiA (DFR85_07520).
  D-Fructose 6-phosphate <=> D-Fructose 1,6-bisphosphate. D-Fructose 1,6-bisphosphate + H2O <=> D-Fructose 6-phosphate + Orthophosphate (R00762, EC 3.1.3.11). Catalysed by fructose 1,6-bisphosphate aldolase/phosphatase: DFR85_07450.
  L-2-Aminoadipate <=> 2-Oxoadipate. L-2-Aminoadipate + 2-Oxoglutarate <=> 2-Oxoadipate + L-Glutamate (R01939, EC 2.6.1.39). Catalysed by 2-aminoadipate transaminase: DFR85_08690.
  2-Oxoadipate <=> Glutaryl-CoA. 2-Oxoadipate + CoA + NAD+ <=> Glutaryl-CoA + CO2 + NADH + H+ (R01933, EC 1.2.1.-). Catalysed by dihydrolipoyl dehydrogenase: DFR85_02120, DFR85_09125, lpdA, DFR85_11405.
  Indole <=> L-Tryptophan. L-Serine + Indole <=> L-Tryptophan + H2O (R00674, EC 4.2.1.20). Catalysed by tryptophan synthase alpha chain: DFR85_10580; tryptophan synthase beta chain: DFR85_07335.
  S-Adenosyl-L-methionine <=> S-Adenosylmethioninamine. S-Adenosyl-L-methionine + H+ <=> S-Adenosylmethioninamine + CO2 (R00178, EC 4.1.1.50). Catalysed by S-adenosylmethionine decarboxylase: speD (DFR85_09495), speD (DFR85_10205).
  Agmatine <=> Putrescine. Agmatine + H2O <=> Putrescine + Urea (R01157, EC 3.5.3.11). Catalysed by agmatinase: speB (DFR85_08090).
  Propanoyl-CoA <=> (S)-Methylmalonyl-CoA. ATP + Propanoyl-CoA + HCO3- <=> ADP + Orthophosphate + (S)-Methylmalonyl-CoA (R01859, EC 6.4.1.3). Catalysed by acetyl-CoA/propionyl-CoA carboxylase: DFR85_05890; acetyl-CoA/propionyl-CoA carboxylase: DFR85_05880; biotin carboxyl carrier protein: DFR85_05885.
  Isocitrate <=> Oxalosuccinate. Isocitrate + NADP+ <=> Oxalosuccinate + NADPH + H+ (R01899, EC 1.1.1.42). Catalysed by isocitrate dehydrogenase: DFR85_01585.
  Oxalosuccinate <=> 2-Oxoglutarate. Oxalosuccinate <=> 2-Oxoglutarate + CO2 (R00268, EC 1.1.1.42). Catalysed by isocitrate dehydrogenase: DFR85_01585.
  (S)-Malate <=> Fumarate. (S)-Malate <=> Fumarate + H2O (R01082, EC 4.2.1.2). Catalysed by fumarate hydratase, class II: DFR85_11775.
  D-Glucose <=> D-Glucono-1,5-lactone. D-Glucose + NADP+ <=> D-Glucono-1,5-lactone + NADPH + H+ (R07147, EC 1.1.1.359). Catalysed by aldose 1-dehydrogenase [NAD(P)+]: DFR85_11645.
  D-Glucose 6-phosphate <=> 1D-myo-Inositol 3-phosphate (R07324, EC 5.5.1.4). Catalysed by myo-inositol-1-phosphate synthase: DFR85_10595.
  O-Succinyl-L-homoserine <=> Succinate + L-Cystathionine. O-Succinyl-L-homoserine + L-Cysteine <=> L-Cystathionine + Succinate (R03260, EC 2.5.1.48). Catalysed by cystathionine gamma-synthase: DFR85_14800.
  Succinate <=> Succinyl-CoA. ATP + Succinate + CoA <=> ADP + Orthophosphate + Succinyl-CoA (R00405, EC 6.2.1.5). Catalysed by succinyl-CoA synthetase alpha subunit: sucD (DFR85_11305); succinyl-CoA synthetase beta subunit: DFR85_11300.
  Succinate <=> Fumarate. Quinone + Succinate <=> Hydroquinone + Fumarate (R02164, EC 1.3.5.1). Catalysed by succinate dehydrogenase flavoprotein subunit: DFR85_06080; succinate dehydrogenase iron-sulfur subunit: sdhB (DFR85_03550), DFR85_06085; succinate dehydrogenase cytochrome b subunit: DFR85_03555, DFR85_06090; succinate dehydrogenase subunit D: DFR85_06095.
  5-Phosphoribosylamine <=> 5-Phospho-alpha-D-ribose 1-diphosphate. 5-Phosphoribosylamine + Diphosphate + L-Glutamate <=> L-Glutamine + 5-Phospho-alpha-D-ribose 1-diphosphate + H2O (R01072, EC 2.4.2.14). Catalysed by amidophosphoribosyltransferase: purF (DFR85_09270).
  Butanoyl-CoA <=> Crotonoyl-CoA. Butanoyl-CoA + FAD <=> FADH2 + Crotonoyl-CoA (R01175, EC 1.3.8.7). Catalysed by acyl-CoA dehydrogenase: DFR85_15720.
  alpha-D-Glucose <=> beta-D-Glucose (R01602, EC 5.1.3.3). Catalysed by aldose 1-epimerase: DFR85_02365.
  (S)-3-Hydroxybutanoyl-CoA <=> Crotonoyl-CoA. (S)-3-Hydroxybutanoyl-CoA <=> Crotonoyl-CoA + H2O (R03026, EC 4.2.1.17). Catalysed by enoyl-CoA hydratase: DFR85_15385.
  (S)-2-Methylbutanoyl-CoA <=> 2-Methylbut-2-enoyl-CoA. (S)-2-Methylbutanoyl-CoA + Acceptor <=> 2-Methylbut-2-enoyl-CoA + Reduced acceptor (R03172, EC 1.3.8.7). Catalysed by acyl-CoA dehydrogenase: DFR85_15720.
  5'-Phosphoribosyl-N-formylglycinamide <=> 2-(Formamido)-N1-(5'-phosphoribosyl)acetamidine. ATP + 5'-Phosphoribosyl-N-formylglycinamide + L-Glutamine + H2O <=> ADP + Orthophosphate + 2-(Formamido)-N1-(5'-phosphoribosyl)acetamidine + L-Glutamate (R04463, EC 6.3.5.3). Catalysed by phosphoribosylformylglycinamidine synthase subunit PurS: purS (DFR85_09285); phosphoribosylformylglycinamidine synthase subunit PurQ / glutaminase: purQ; phosphoribosylformylglycinamidine synthase subunit PurL: purL (DFR85_09275).
  5-Carboxyamino-1-(5-phospho-D-ribosyl)imidazole <=> 1-(5-Phospho-D-ribosyl)-5-amino-4-imidazolecarboxylate (R07405, EC 5.4.99.18). Catalysed by 5-(carboxyamino)imidazole ribonucleotide mutase: purE (DFR85_11730).
  5'-Phosphoribosylglycinamide <=> 5'-Phosphoribosyl-N-formylglycinamide. Formate + ATP + 5'-Phosphoribosylglycinamide <=> ADP + Orthophosphate + 5'-Phosphoribosyl-N-formylglycinamide (R06974, EC 6.3.1.21). Catalysed by phosphoribosylglycinamide formyltransferase 2: purT (DFR85_01910).
  (2S,3S)-3-Hydroxy-2-methylbutanoyl-CoA <=> 2-Methylbut-2-enoyl-CoA. (2S,3S)-3-Hydroxy-2-methylbutanoyl-CoA <=> 2-Methylbut-2-enoyl-CoA + H2O (R04204, EC 4.2.1.17). Catalysed by enoyl-CoA hydratase: DFR85_15385.
  2-Octaprenyl-6-methoxy-1,4-benzoquinone <=> 2-Octaprenyl-3-methyl-6-methoxy-1,4-benzoquinone. 2-Octaprenyl-6-methoxy-1,4-benzoquinone + S-Adenosyl-L-methionine <=> 2-Octaprenyl-3-methyl-6-methoxy-1,4-benzoquinone + S-Adenosyl-L-homocysteine (R04990). Catalysed by demethylmenaquinone methyltransferase / 2-methoxy-6-polyprenyl-1,4-benzoquinol methylase: DFR85_03500, DFR85_03540.
  Sucrose <=> D-Fructose. Sucrose + H2O <=> D-Fructose + D-Glucose (R00801, EC 3.2.1.20). Catalysed by alpha-glucosidase: DFR85_04190.
  Links UDP-glucose and UDP-6-sulfoquinovose. UDP-glucose + Sulfite <=> UDP-6-sulfoquinovose + H2O (R05775, EC 3.13.1.1). Catalysed by UDP-sulfoquinovose synthase: DFR85_03700, DFR85_06330.
  Prephytoene diphosphate <=> all-trans-Phytoene + Diphosphate (R07270, EC 2.5.1.32). Catalysed by 15-cis-phytoene synthase: DFR85_14895.
  Enzyme N6-(dihydrolipoyl)lysine + NAD+ <=> Enzyme N6-(lipoyl)lysine + NADH + H+ (R07618, EC 1.8.1.4). Catalysed by dihydrolipoyl dehydrogenase: DFR85_02120, DFR85_09125, lpdA, DFR85_11405.

Other genes on the map
  DFR85_06575: [LysW]-aminoadipate/[LysW]-glutamate kinase [K05828; EC 2.7.2.17, 2.7.2.19]

Modules complete in this genome
  Tryptophan biosynthesis, chorismate => tryptophan (M00023)
  Lycopene biosynthesis, geranylgeranyl-PP => lycopene (M00097)
  Leucine biosynthesis, 2-oxoisovalerate => 2-oxoisocaproate (M00432)
  dTDP-L-Rha biosynthesis, Glc-1P => dTDP-L-Rha (M00793)

Related pathways
  Glycolysis / Gluconeogenesis; Citrate cycle (TCA cycle); Pentose phosphate pathway; Ascorbate and aldarate metabolism; Ubiquinone and other terpenoid-quinone biosynthesis; Arginine biosynthesis; Purine metabolism; Alanine, aspartate and glutamate metabolism; Glycine, serine and threonine metabolism; Monobactam biosynthesis; Cysteine and methionine metabolism; Valine, leucine and isoleucine degradation; Valine, leucine and isoleucine biosynthesis; Lysine biosynthesis; Histidine metabolism; Tryptophan metabolism; Phenylalanine, tyrosine and tryptophan biosynthesis; Novobiocin biosynthesis; Cyanoamino acid metabolism; Starch and sucrose metabolism; Streptomycin biosynthesis; Polyketide sugar unit biosynthesis; Acarbose and validamycin biosynthesis; Glycerophospholipid metabolism; Glyoxylate and dicarboxylate metabolism; Butanoate metabolism; Riboflavin metabolism; Pantothenate and CoA biosynthesis; Porphyrin metabolism; Terpenoid backbone biosynthesis; Carotenoid biosynthesis
